# Metabolic pathways - Streptomyces rochei (part 6 of 9)
KEGG pathway srj01100
Organism: Streptomyces rochei (Prokaryotes > Bacteria > Actinomycetota > Streptomyces)
Derived from the reference map by orthology, which does not show that the pathway is active here.

## Further reactions
* D-Glyceraldehyde 3-phosphate <=> (5-Formylfuran-3-yl)methyl phosphate. (5-Formylfuran-3-yl)methyl phosphate + Orthophosphate + 2 H2O <=> 2 D-Glyceraldehyde 3-phosphate (R10935, EC 4.2.3.153). Catalysed by (5-formylfuran-3-yl)methyl phosphate synthase: SRO_7133.
* Very-long-chain acyl-CoA <=> Very-long-chain alpha-carboxyacyl-CoA. ATP + Very-long-chain acyl-CoA + HCO3- <=> ADP + Orthophosphate + Very-long-chain alpha-carboxyacyl-CoA (R13256, EC 6.4.1.-). Catalysed by acetyl-CoA/propionyl-CoA/long-chain acyl-CoA carboxylase, biotin carboxylase, biotin carboxyl carrier protein: SRO_2839; propionyl-CoA/long-chain acyl-CoA carboxylase carboxyl transferase subunit: SRO_2834; acyl-CoA carboxylase epsilon subunit: SRO_2835.
* (2R)-O-Phospho-3-sulfolactate <=> (2R)-3-Sulfolactate. (2R)-O-Phospho-3-sulfolactate + H2O <=> (2R)-3-Sulfolactate + Orthophosphate (R05789, EC 3.1.3.71). Catalysed by 2-phosphosulfolactate phosphatase: SRO_0611.
* (2R)-3-Sulfolactate <=> 3-Sulfopyruvate. (2R)-3-Sulfolactate + NAD+ <=> 3-Sulfopyruvate + NADH + H+ (R07136, EC 1.1.1.37). Catalysed by malate dehydrogenase: SRO_2928.
* Propanoyl-CoA <=> Propenoyl-CoA. Propanoyl-CoA + Oxygen <=> Propenoyl-CoA + Hydrogen peroxide (R12356, EC 1.3.3.6). Catalysed by acyl-CoA oxidase: SRO_2080, SRO_7361.
* 3-Oxopropanoate <=> Acetyl-CoA. 3-Oxopropanoate + CoA + NAD+ <=> Acetyl-CoA + CO2 + NADH + H+ (R00705, EC 1.2.1.18, 1.2.1.27). Catalysed by malonate-semialdehyde dehydrogenase (acetylating) / methylmalonate-semialdehyde dehydrogenase: SRO_4747.
* 3-Oxopropanoate <=> Acetyl-CoA. 3-Oxopropanoate + CoA + NADP+ <=> Acetyl-CoA + CO2 + NADPH + H+ (R00706, EC 1.2.1.18). Catalysed by malonate-semialdehyde dehydrogenase (acetylating) / methylmalonate-semialdehyde dehydrogenase: SRO_4747.
* O-Phospho-L-homoserine <=> L-Threonine. O-Phospho-L-homoserine + H2O <=> L-Threonine + Orthophosphate (R01466, EC 4.2.3.1). Catalysed by threonine synthase: SRO_2482, SRO_4070.
* Nitrate <=> Nitrite. Nitrite + Acceptor + H2O <=> Nitrate + Reduced acceptor (R00798, EC 1.7.99.-). Catalysed by nitrate reductase gamma subunit: SRO_7111.
* L-Ribulose 5-phosphate <=> D-Xylulose 5-phosphate (R05850, EC 5.1.3.4). Catalysed by L-ribulose-5-phosphate 4-epimerase: SRO_0388.
* L-Serine <=> Pyruvate. L-Serine <=> Pyruvate + Ammonia (R00220, EC 4.3.1.17, 4.3.1.19). Catalysed by L-serine dehydratase: SRO_2368; threonine dehydratase: SRO_2807, SRO_6707.
* 3-Aminopropanal <=> beta-Alanine. 3-Aminopropanal + NAD+ + H2O <=> beta-Alanine + NADH + H+ (R00904, EC 1.2.1.3). Catalysed by aldehyde dehydrogenase (NAD+): SRO_2848, SRO_3341, SRO_5126, SRO_5762.
* 8-Amino-7-(carboxyamino)nonanoate <=> Dethiobiotin. 8-Amino-7-(carboxyamino)nonanoate + ATP <=> Dethiobiotin + ADP + Orthophosphate (R12934, EC 6.3.3.3). Catalysed by dethiobiotin synthetase: SRO_6219.
* dTDP-glucose <=> dTDP-4-oxo-6-deoxy-D-glucose. dTDP-glucose <=> dTDP-4-oxo-6-deoxy-D-glucose + H2O (R06513, EC 4.2.1.46). Catalysed by dTDP-glucose 4,6-dehydratase: SRO_4544.
* UDP-N-acetyl-alpha-D-glucosamine <=> UDP-N-acetyl-2-amino-2-deoxy-D-glucuronate. UDP-N-acetyl-alpha-D-glucosamine + 2 NAD+ + H2O <=> UDP-N-acetyl-2-amino-2-deoxy-D-glucuronate + 2 NADH + 2 H+ (R00421, EC 1.1.1.136). Catalysed by UDP-N-acetyl-D-glucosamine dehydrogenase: SRO_0493, SRO_2977.
* Decaprenol phosphate + UDP-N-acetyl-D-glucosamine <=> GlcNAc-pyrophosphoryldecaprenol. UDP-N-acetyl-D-glucosamine + Decaprenol phosphate <=> UMP + GlcNAc-pyrophosphoryldecaprenol (R12075, EC 2.7.8.35). Catalysed by UDP-GlcNAc:undecaprenyl-phosphate/decaprenyl-phosphate GlcNAc-1-phosphate transferase: SRO_2472, SRO_3498.
* GDP-4-dehydro-6-deoxy-D-mannose <=> GDP-4-amino-4,6-dideoxy-alpha-D-mannose. GDP-4-amino-4,6-dideoxy-alpha-D-mannose + 2-Oxoglutarate <=> GDP-4-dehydro-6-deoxy-D-mannose + L-Glutamate (R10460, EC 2.6.1.102). Catalysed by perosamine synthetase: SRO_7372.
* 1D-myo-Inositol 3-phosphate <=> myo-Inositol. 1D-myo-Inositol 3-phosphate + H2O <=> myo-Inositol + Orthophosphate (R01187, EC 3.1.3.25). Catalysed by myo-inositol-1(or 4)-monophosphatase: SRO_0578, SRO_0707, SRO_1973.
* Agmatine <=> Putrescine. Agmatine + H2O <=> Putrescine + Urea (R01157, EC 3.5.3.11). Catalysed by agmatinase: SRO_1604.
* N4-Acetylaminobutanal <=> 4-Acetamidobutanoate. N4-Acetylaminobutanal + NAD+ + H2O <=> 4-Acetamidobutanoate + NADH + H+ (R05050, EC 1.2.1.3). Catalysed by aldehyde dehydrogenase (NAD+): SRO_2848, SRO_3341, SRO_5126, SRO_5762.
* L-Tyrosine <=> 3,4-Dihydroxy-L-phenylalanine. L-Tyrosine + Oxygen <=> 3,4-Dihydroxy-L-phenylalanine + H2O (R00731, EC 1.14.18.1). Catalysed by tyrosinase: SRO_4762.
* 2-Oxo-2,3-dihydrofuran-5-acetate <=> 3-Oxoadipate. 2-Oxo-2,3-dihydrofuran-5-acetate + H2O <=> 3-Oxoadipate (R02991, EC 3.1.1.24). Catalysed by 3-oxoadipate enol-lactonase: SRO_0305, SRO_3573; 3-oxoadipate enol-lactonase / 4-carboxymuconolactone decarboxylase: SRO_1498.
* 1-Acyl-sn-glycerol 3-phosphate <=> Phosphatidate. Phosphatidate + CoA <=> 1-Acyl-sn-glycerol 3-phosphate + Acyl-CoA (R02241, EC 2.3.1.51). Catalysed by 1-acyl-sn-glycerol-3-phosphate acyltransferase: SRO_5338, SRO_5711, SRO_5913, SRO_6236.
* 1,2-Diacyl-sn-glycerol <=> Triacylglycerol. Triacylglycerol + CoA <=> 1,2-Diacyl-sn-glycerol + Acyl-CoA (R02251, EC 2.3.1.20). Catalysed by wax synthase / diacylglycerol O-acyltransferase: SRO_0927.
* 2-Hydroxy-5-methyl-1-naphthoate <=> 2,7-Dihydroxy-5-methyl-1-naphthoate. 2-Hydroxy-5-methyl-1-naphthoate + 2 Reduced ferredoxin + 2 H+ + Oxygen <=> 2,7-Dihydroxy-5-methyl-1-naphthoate + 2 Oxidized ferredoxin + H2O (R10796, EC 1.14.15.31). Catalysed by 2-hydroxy-5-methyl-1-naphthoate 7-hydroxylase: SRO_1158, SRO_1505.
* (S)-beta-Tyrosyl-[pcp] <=> (S)-3-Chloro-beta-tyrosyl-[pcp]. (S)-beta-Tyrosyl-[pcp] + FADH2 + Cl- + Oxygen + H+ <=> (S)-3-Chloro-beta-tyrosyl-[pcp] + FAD + 2 H2O (R11368, EC 1.14.19.-). Catalysed by flavin reductase: SRO_1836.
* dTDP-4-oxo-6-deoxy-D-glucose <=> dTDP-4-amino-4,6-dideoxy-D-glucose. dTDP-4-amino-4,6-dideoxy-D-glucose + 2-Oxoglutarate <=> dTDP-4-oxo-6-deoxy-D-glucose + L-Glutamate (R02773, EC 2.6.1.33). Catalysed by dTDP-4-amino-4,6-dideoxy-D-glucose transaminase: SRO_6644.
* cis-4-Hydroxy-D-proline <=> 1-Pyrroline-4-hydroxy-2-carboxylate. cis-4-Hydroxy-D-proline + Acceptor <=> 1-Pyrroline-4-hydroxy-2-carboxylate + Reduced acceptor (R11428, EC 1.5.99.-). Catalysed by D-hydroxyproline dehydrogenase subunit beta: SRO_0315; D-hydroxyproline dehydrogenase subunit alpha: SRO_0313.
* 1-Pyrroline-4-hydroxy-2-carboxylate <=> 2,5-Dioxopentanoate. 1-Pyrroline-4-hydroxy-2-carboxylate + H2O <=> 2,5-Dioxopentanoate + Ammonia (R02280, EC 3.5.4.22). Catalysed by 1-pyrroline-4-hydroxy-2-carboxylate deaminase: SRO_0310.
* 2,5-Dioxopentanoate <=> 2-Oxoglutarate. 2,5-Dioxopentanoate + NADP+ + H2O <=> 2-Oxoglutarate + NADPH + H+ (R00264, EC 1.2.1.3). Catalysed by aldehyde dehydrogenase (NAD+): SRO_2848, SRO_3341, SRO_5126, SRO_5762.
* delta-Carotene <=> alpha-Carotene (R06962, EC 5.5.1.19). Catalysed by lycopene beta-cyclase: SRO_7454.
* 1,6-Anhydro-N-acetyl-beta-muramate <=> N-Acetylmuramic acid 6-phosphate. ATP + 1,6-Anhydro-N-acetyl-beta-muramate + H2O <=> ADP + N-Acetylmuramic acid 6-phosphate (R12755, EC 2.7.1.170). Catalysed by anhydro-N-acetylmuramic acid kinase: SRO_1254.
* Prephenate <=> 3-(4-Hydroxyphenyl)pyruvate. Prephenate + NAD+ <=> 3-(4-Hydroxyphenyl)pyruvate + CO2 + NADH + H+ (R01728, EC 1.3.1.12). Catalysed by prephenate dehydrogenase: SRO_5709.
* Benzyl alcohol <=> Benzaldehyde. Benzyl alcohol + NAD+ <=> Benzaldehyde + NADH + H+ (R01763, EC 1.1.1.90). Catalysed by aryl-alcohol dehydrogenase: SRO_7135.
* (R)-2-Aza-beta-tyrosyl-[pcp] <=> (R)-2-Aza-3-chloro-beta-tyrosyl-[pcp]. (R)-2-Aza-beta-tyrosyl-[pcp] + FADH2 + Cl- + Oxygen + H+ <=> (R)-2-Aza-3-chloro-beta-tyrosyl-[pcp] + FAD + 2 H2O (R11393, EC 1.14.19.-). Catalysed by flavin reductase: SRO_1836.
* L-Arogenate <=> L-Phenylalanine. L-Arogenate <=> L-Phenylalanine + H2O + CO2 (R00691, EC 4.2.1.51). Catalysed by prephenate dehydratase: SRO_3748.
* N-Acetyl-D-mannosamine <=> N-Acetylneuraminate. N-Acetylneuraminate + Orthophosphate <=> N-Acetyl-D-mannosamine + Phosphoenolpyruvate + H2O (R01804, EC 2.5.1.56). Catalysed by N-acetylneuraminate synthase: SRO_2876.
* L-Glutamate 5-semialdehyde <=> L-Glutamate. L-Glutamate 5-semialdehyde + NADP+ + H2O <=> L-Glutamate + NADPH + H+ (R13148, EC 1.2.1.88). Catalysed by 1-pyrroline-5-carboxylate dehydrogenase: SRO_2312.
* O-Acetyl-L-serine + Hydrogen sulfide <=> L-Cysteine. O-Acetyl-L-serine + Hydrogen sulfide <=> L-Cysteine + Acetate (R00897, EC 2.5.1.47). Catalysed by cysteine synthase: SRO_6513.
* L-Ornithine <=> Putrescine. L-Ornithine <=> Putrescine + CO2 (R00670, EC 4.1.1.17). Catalysed by ornithine decarboxylase: SRO_1811.
* Sphingosine 1-phosphate <=> Ethanolamine phosphate. Sphingosine 1-phosphate <=> Ethanolamine phosphate + Hexadecenal (R06516, EC 4.1.2.27). Catalysed by sphinganine-1-phosphate aldolase: SRO_7174.
* Betaine aldehyde <=> Betaine. Betaine aldehyde + NAD+ + H2O <=> Betaine + NADH + 2 H+ (R02565, EC 1.2.1.8). Catalysed by betaine-aldehyde dehydrogenase: SRO_2172, SRO_2190, SRO_2925.
* Betaine aldehyde <=> Betaine. Betaine aldehyde + NADP+ + H2O <=> Betaine + NADPH + 2 H+ (R02566, EC 1.2.1.8). Catalysed by betaine-aldehyde dehydrogenase: SRO_2172, SRO_2190, SRO_2925.
* Nitrate <=> Nitrite. Nitrate + Hydroquinone <=> Nitrite + Quinone + H2O (R09497, EC 1.7.5.1). Catalysed by nitrate reductase gamma subunit: SRO_7111.
* Hexadecanoic acid <=> Palmitoyl-CoA. ATP + Hexadecanoic acid + CoA <=> AMP + Palmitoyl-CoA + Diphosphate (R01280, EC 6.2.1.3). Catalysed by long-chain-fatty-acid---CoA ligase: SRO_1132, SRO_1362, SRO_1449, SRO_3172, SRO_4894, SRO_5329, SRO_5777, SRO_6649.
* Ubiquinone + NADH + H+ => Ubiquinol + NAD+. Ubiquinone + NADH + H+ + 4 H+ <=> Ubiquinol + NAD+ + 4 H+ (R11945, EC 7.1.1.2). Catalysed by NADH-quinone oxidoreductase subunit A: SRO_3113, SRO_3148; NADH-quinone oxidoreductase subunit B: SRO_3112, SRO_3147; NADH-quinone oxidoreductase subunit C: SRO_3111, SRO_3146; NADH-quinone oxidoreductase subunit D: SRO_3145, SRO_3319; NADH-quinone oxidoreductase subunit E: SRO_3144; NADH-quinone oxidoreductase subunit F: SRO_3143; NADH-quinone oxidoreductase subunit G: SRO_3142; NADH-quinone oxidoreductase subunit H: SRO_3110, SRO_3141; NADH-quinone oxidoreductase subunit I: SRO_3109, SRO_3140; NADH-quinone oxidoreductase subunit J: SRO_3108, SRO_3139; NADH-quinone oxidoreductase subunit K: SRO_3107, SRO_3138; NADH-quinone oxidoreductase subunit L: SRO_3106, SRO_3137; NADH-quinone oxidoreductase subunit M: SRO_3105, SRO_3136; NADH-quinone oxidoreductase subunit N: SRO_3104, SRO_3135.
* D-Ribose 5-phosphate <=> 5-Phospho-alpha-D-ribose 1-diphosphate. ATP + D-Ribose 5-phosphate <=> AMP + 5-Phospho-alpha-D-ribose 1-diphosphate (R01049, EC 2.7.6.1). Catalysed by ribose-phosphate pyrophosphokinase: SRO_0751, SRO_4355.
* D-Ribose 5-phosphate + D-Glyceraldehyde 3-phosphate + L-Glutamine <=> Pyridoxal phosphate. D-Ribose 5-phosphate + D-Glyceraldehyde 3-phosphate + L-Glutamine <=> Pyridoxal phosphate + L-Glutamate + 3 H2O + Orthophosphate (R10089, EC 4.3.3.6). Catalysed by pyridoxal 5'-phosphate synthase pdxS subunit: SRO_5954; pyridoxal 5'-phosphate synthase pdxT subunit: SRO_5955.
* 2-Oxoadipate <=> Glutaryl-CoA. 2-Oxoadipate + CoA + NAD+ <=> Glutaryl-CoA + CO2 + NADH + H+ (R01933, EC 1.2.1.-). Catalysed by dihydrolipoyl dehydrogenase: SRO_1726, SRO_5281.
* Cadaverine <=> N-Hydroxycadaverine. Cadaverine + FADH2 + Oxygen <=> N-Hydroxycadaverine + FAD + H2O (R13598, EC 1.14.13.-). Catalysed by putrescine/cadaverine/1,3-diaminopropane N-hydroxylase: SRO_4686, SRO_5464.
* N-Hydroxycadaverine <=> N1-Hydroxy-N1-succinylcadaverine. N-Hydroxycadaverine + Succinyl-CoA <=> N1-Hydroxy-N1-succinylcadaverine + CoA (R13599, EC 2.3.1.-). Catalysed by hydroxycadaverine acyltransferase: SRO_4685.
* Malonyl-[acyl-carrier protein] + Hexadecanoyl-[acp] <=> 3-Oxostearoyl-[acp]. Hexadecanoyl-[acp] + Malonyl-[acyl-carrier protein] <=> 3-Oxostearoyl-[acp] + Acyl-carrier protein + CO2 (R07762, EC 2.3.1.179). Catalysed by 3-oxoacyl-[acyl-carrier-protein] synthase II: SRO_1006, SRO_1123, SRO_2085, SRO_5053.
* 3-Oxostearoyl-[acp] <=> (3R)-3-Hydroxyoctadecanoyl-[acyl-carrier protein]. 3-Oxostearoyl-[acp] + NADPH + H+ <=> (3R)-3-Hydroxyoctadecanoyl-[acyl-carrier protein] + NADP+ (R07763, EC 1.1.1.100). Catalysed by 3-oxoacyl-[acyl-carrier protein] reductase: SRO_0273, SRO_0557, SRO_1807, SRO_3813, SRO_5447, SRO_5633, SRO_5653, SRO_6142.
* Octanoic acid <=> [Lipoyl-carrier protein E2]-N6-octanoyl-L-lysine. ATP + Octanoic acid + Lipoyl-carrier protein E2 <=> [Lipoyl-carrier protein E2]-N6-octanoyl-L-lysine + AMP + Diphosphate (R12429, EC 6.3.1.20). Catalysed by lipoate---protein ligase: SRO_1462.
* Retinol <=> Retinal. Retinol + NAD+ <=> Retinal + NADH + H+ (R02124, EC 1.1.1.1). Catalysed by S-(hydroxymethyl)glutathione dehydrogenase / alcohol dehydrogenase: SRO_5146, SRO_5763; alcohol dehydrogenase, propanol-preferring: SRO_4741, SRO_6699.
* CoA <=> Acyl-carrier protein. CoA + Apo-[acyl-carrier protein] <=> Adenosine 3',5'-bisphosphate + Acyl-carrier protein (R01625, EC 2.7.8.7, 2.7.8.-). Catalysed by holo-[acyl-carrier protein] synthase: SRO_3009; enterobactin synthetase component D / holo-[acyl-carrier protein] synthase: SRO_1264; 4'-phosphopantetheinyl transferase: SRO_0838.
* Acyl-carrier protein <=> Pantetheine 4'-phosphate. Acyl-carrier protein + H2O <=> Pantetheine 4'-phosphate + Apo-[acyl-carrier protein] (R01623, EC 3.1.4.14). Catalysed by [acyl-carrier-protein] phosphodiesterase: SRO_1265.
* Hexadecanoyl-[acp] <=> Hexadecenoyl-[acyl-carrier protein]. Hexadecanoyl-[acp] + 2 Reduced ferredoxin + Oxygen + 2 H+ <=> Hexadecenoyl-[acyl-carrier protein] + 2 Oxidized ferredoxin + 2 H2O (R08161, EC 1.14.19.2). Catalysed by acyl-[acyl-carrier protein] desaturase: SRO_1244.
* Acetoacetyl-CoA <=> Acetoacetate. ATP + Acetoacetate + CoA <=> AMP + Diphosphate + Acetoacetyl-CoA (R01357, EC 6.2.1.16). Catalysed by acetoacetyl-CoA synthetase: SRO_6097.
* Acetoacetyl-CoA <=> (S)-3-Hydroxybutanoyl-CoA. (S)-3-Hydroxybutanoyl-CoA + NADP+ <=> Acetoacetyl-CoA + NADPH + H+ (R01976, EC 1.1.1.157). Catalysed by 3-hydroxybutyryl-CoA dehydrogenase: SRO_1013, SRO_1423, SRO_2452, SRO_3430, SRO_3614, SRO_5877.
* (S)-3-Hydroxybutanoyl-CoA <=> (R)-3-Hydroxybutanoyl-CoA (R03276, EC 5.1.2.3). Catalysed by 3-hydroxyacyl-CoA dehydrogenase / enoyl-CoA hydratase / 3-hydroxybutyryl-CoA epimerase: SRO_1231.
* Butanoyl-CoA <=> Crotonoyl-CoA. Butanoyl-CoA + NADP+ <=> Crotonoyl-CoA + NADPH + H+ (R09738, EC 1.3.1.86). Catalysed by crotonyl-CoA reductase: SRO_1425.
* 3-Oxopropanoate <=> beta-Alanine. beta-Alanine + 2-Oxoglutarate <=> 3-Oxopropanoate + L-Glutamate (R00908, EC 2.6.1.19, 2.6.1.55). Catalysed by 4-aminobutyrate aminotransferase: SRO_1487; 4-aminobutyrate aminotransferase / (S)-3-amino-2-methylpropionate transaminase / 5-aminovalerate transaminase: SRO_2163, SRO_6644; taurine---2-oxoglutarate transaminase: SRO_3455.
* Propanoyl-CoA <=> Propanoyl phosphate. Propanoyl-CoA + Orthophosphate <=> Propanoyl phosphate + CoA (R00921, EC 2.3.1.8). Catalysed by phosphate acetyltransferase: SRO_2417.
* Methylmalonate <=> (R)-Methylmalonyl-CoA. Methylmalonate + CoA + ATP <=> (R)-Methylmalonyl-CoA + AMP + Diphosphate (R03383, EC 6.2.1.-). Catalysed by malonyl-CoA/methylmalonyl-CoA synthetase: SRO_5023.
* Propanoyl-CoA <=> 2-Methylacetoacetyl-CoA. Propanoyl-CoA + Acetyl-CoA <=> CoA + 2-Methylacetoacetyl-CoA (R00927, EC 2.3.1.16). Catalysed by acetyl-CoA acyltransferase: SRO_5109, SRO_5449, SRO_1775, SRO_5138, SRO_6157.
* Propanoyl-CoA <=> Enzyme N6-(S-propyldihydrolipoyl)lysine. Propanoyl-CoA + Enzyme N6-(dihydrolipoyl)lysine <=> CoA + Enzyme N6-(S-propyldihydrolipoyl)lysine (R10998, EC 2.3.1.168). Catalysed by 2-oxoisovalerate dehydrogenase E2 component (dihydrolipoyl transacylase): SRO_3597, SRO_3609.
* 2,5-Dichloro-4-oxohex-2-enedioate <=> 2,5-Dichloro-carboxymethylenebut-2-en-4-olide. 2,5-Dichloro-carboxymethylenebut-2-en-4-olide + H2O <=> 2,5-Dichloro-4-oxohex-2-enedioate (R06835, EC 3.1.1.45). Catalysed by carboxymethylenebutenolidase: SRO_0439, SRO_0766, SRO_6769.
* Fumarate <=> L-Aspartate. L-Aspartate <=> Fumarate + Ammonia (R00490, EC 4.3.1.1). Catalysed by aspartate ammonia-lyase: SRO_6565.
* L-Glutamate <=> L-Glutamine. L-Glutamine + H2O <=> L-Glutamate + Ammonia (R00256, EC 3.5.1.2, 6.3.5.5). Catalysed by glutaminase: SRO_6566; carbamoyl-phosphate synthase large subunit: SRO_5993; carbamoyl-phosphate synthase small subunit: SRO_5992; phosphoribosylformylglycinamidine synthase subunit PurQ / glutaminase: SRO_3872.
* L-Glutamate <=> D-Glutamate (R00260, EC 5.1.1.3). Catalysed by glutamate racemase: SRO_6523.
* 2-Oxoglutarate <=> L-Glutamate. 2 L-Glutamate + NADP+ <=> L-Glutamine + 2-Oxoglutarate + NADPH + H+ (R00114, EC 1.4.1.13). Catalysed by glutamate synthase (NADPH) large chain: SRO_5441; glutamate synthase (NADPH) small chain: SRO_5442, SRO_5500.
* L-Glutamate <=> (S)-1-Pyrroline-5-carboxylate. (S)-1-Pyrroline-5-carboxylate + NAD+ + 2 H2O <=> L-Glutamate + NADH + H+ (R00707, EC 1.2.1.88). Catalysed by 1-pyrroline-5-carboxylate dehydrogenase: SRO_2312.
* 2-Oxoglutarate <=> L-Glutamate. L-Glutamate + NAD+ + H2O <=> 2-Oxoglutarate + Ammonia + NADH + H+ (R00243, EC 1.4.1.2, 1.4.1.3). Catalysed by glutamate dehydrogenase (NAD(P)+): SRO_1177; glutamate dehydrogenase: SRO_4493.
* Glycine + 2-Oxoglutarate <=> Glyoxylate + L-Glutamate. Glycine + H2O + Oxygen <=> Glyoxylate + Ammonia + Hydrogen peroxide (R00366, EC 1.4.3.3). Catalysed by D-amino-acid oxidase: SRO_1225.
* Glyoxylate <=> 2-Hydroxy-3-oxopropanoate. 2 Glyoxylate <=> 2-Hydroxy-3-oxopropanoate + CO2 (R00013, EC 4.1.1.47). Catalysed by tartronate-semialdehyde synthase: SRO_1636.
* (4R)-4-Hydroxy-2-oxoglutarate <=> L-erythro-4-Hydroxyglutamate. L-erythro-4-Hydroxyglutamate + 2-Oxoglutarate <=> (4R)-4-Hydroxy-2-oxoglutarate + L-Glutamate (R05052, EC 2.6.1.1). Catalysed by aspartate aminotransferase: SRO_2491, SRO_3078.
* L-erythro-4-Hydroxyglutamate <=> L-1-Pyrroline-3-hydroxy-5-carboxylate. L-1-Pyrroline-3-hydroxy-5-carboxylate + NAD+ + 2 H2O <=> L-erythro-4-Hydroxyglutamate + NADH + H+ (R04444, EC 1.2.1.88). Catalysed by 1-pyrroline-5-carboxylate dehydrogenase: SRO_2312.
* L-erythro-4-Hydroxyglutamate <=> L-1-Pyrroline-3-hydroxy-5-carboxylate. L-1-Pyrroline-3-hydroxy-5-carboxylate + NADP+ + 2 H2O <=> L-erythro-4-Hydroxyglutamate + NADPH + H+ (R04445, EC 1.2.1.88). Catalysed by 1-pyrroline-5-carboxylate dehydrogenase: SRO_2312.
* L-erythro-4-Hydroxyglutamate <=> L-4-Hydroxyglutamate semialdehyde. L-erythro-4-Hydroxyglutamate + NADH + H+ <=> L-4-Hydroxyglutamate semialdehyde + NAD+ + H2O (R05051, EC 1.2.1.88). Catalysed by 1-pyrroline-5-carboxylate dehydrogenase: SRO_2312.
* Glyoxylate <=> Glycolate. Glycolate + Acceptor <=> Glyoxylate + Reduced acceptor (R00476, EC 1.1.99.14). Catalysed by glycolate dehydrogenase FAD-linked subunit: SRO_4557.
* Hydroxypyruvate <=> 2-Hydroxy-3-oxopropanoate (R01394, EC 5.3.1.22). Catalysed by hydroxypyruvate isomerase: SRO_1631.
* Glycine <=> L-2-Amino-3-oxobutanoic acid. Acetyl-CoA + Glycine <=> CoA + L-2-Amino-3-oxobutanoic acid (R00371, EC 2.3.1.29). Catalysed by glycine C-acetyltransferase: SRO_1167.
* Glycine <=> L-Threonine. L-Threonine <=> Glycine + Acetaldehyde (R00751, EC 4.1.2.48). Catalysed by threonine aldolase: SRO_6461.
* L-Threonine <=> L-2-Amino-3-oxobutanoic acid. L-Threonine + NAD+ <=> L-2-Amino-3-oxobutanoic acid + NADH + H+ (R01465, EC 1.1.1.103). Catalysed by threonine 3-dehydrogenase: SRO_1168.
* L-Aspartate <=> D-Aspartate (R00491, EC 5.1.1.13). Catalysed by aspartate racemase: SRO_0509.
* (S)-Lactate <=> Acetate. (S)-Lactate + Oxygen <=> Acetate + CO2 + H2O (R00319, EC 1.13.12.4). Catalysed by lactate 2-monooxygenase: SRO_4269.
* Acetate <=> Acetyl-CoA. ATP + Acetate + CoA <=> ADP + Acetyl-CoA + Orthophosphate (R00229, EC 6.2.1.13). Catalysed by acetate---CoA ligase (ADP-forming): SRO_4180.
* Acetate <=> Acetyl adenylate. ATP + Acetate <=> Diphosphate + Acetyl adenylate (R00316, EC 6.2.1.1). Catalysed by acetyl-CoA synthetase: SRO_1104, SRO_1639, SRO_3406.
* Acetyl adenylate <=> Acetyl-CoA. Acetyl adenylate + CoA <=> AMP + Acetyl-CoA (R00236, EC 6.2.1.1). Catalysed by acetyl-CoA synthetase: SRO_1104, SRO_1639, SRO_3406.
* Acetaldehyde <=> Acetate. Acetaldehyde + NAD+ + H2O <=> Acetate + NADH + H+ (R00710, EC 1.2.1.3). Catalysed by aldehyde dehydrogenase (NAD+): SRO_2848, SRO_3341, SRO_5126, SRO_5762.
* Acetaldehyde <=> Acetate. Acetaldehyde + NADP+ + H2O <=> Acetate + NADPH + H+ (R00711, EC 1.2.1.-). Catalysed by aldehyde dehydrogenase: SRO_6390.
* Acetyl phosphate <=> Acetate. Acetyl phosphate + H2O <=> Acetate + Orthophosphate (R00317, EC 3.6.1.7). Catalysed by acylphosphatase: SRO_2240.
* Pyruvate <=> L-Cysteine. L-Cysteine + H2O <=> Hydrogen sulfide + Pyruvate + Ammonia (R00782, EC 4.4.1.1, 4.4.1.13, 4.4.1.28). Catalysed by cystathionine gamma-lyase: SRO_3719; cysteine-S-conjugate beta-lyase: SRO_0652; L-cysteine desulfidase: SRO_6513.
* L-Cystine <=> Thiocysteine. L-Cystine + H2O <=> Pyruvate + Ammonia + Thiocysteine (R02408, EC 4.4.1.1, 4.4.1.13). Catalysed by cystathionine gamma-lyase: SRO_3719; cysteine-S-conjugate beta-lyase: SRO_0652.
* L-Cysteate <=> 3-Sulfopyruvate. L-Cysteate + 2-Oxoglutarate <=> 3-Sulfopyruvate + L-Glutamate (R02433, EC 2.6.1.1). Catalysed by aspartate aminotransferase: SRO_2491, SRO_3078.
* L-Cysteate <=> Pyruvate. L-Cysteate + H2O <=> Pyruvate + HSO3- + Ammonia (R07634, EC 4.4.1.25). Catalysed by L-cysteate sulfo-lyase: SRO_0788.
* D-Alanine <=> D-Alanyl-D-alanine. ATP + 2 D-Alanine <=> ADP + Orthophosphate + D-Alanyl-D-alanine (R01150, EC 6.3.2.4). Catalysed by D-alanine-D-alanine ligase: SRO_2263.
* Pyruvate <=> Mercaptopyruvate. Mercaptopyruvate + Thioredoxin <=> Hydrogen sulfide + Pyruvate + Thioredoxin disulfide (R03105, EC 2.8.1.2). Catalysed by thiosulfate/3-mercaptopyruvate sulfurtransferase: SRO_1979, SRO_3972.
* Pyruvate <=> Acetate. Pyruvate + Ubiquinone + H2O <=> Acetate + Ubiquinol + CO2 (R03145, EC 1.2.5.1). Catalysed by pyruvate dehydrogenase (quinone): SRO_1382, SRO_1666, SRO_7348.
* 3-Sulfinylpyruvate <=> 3-Sulfino-L-alanine. 3-Sulfino-L-alanine + 2-Oxoglutarate <=> 3-Sulfinylpyruvate + L-Glutamate (R02619, EC 2.6.1.1). Catalysed by aspartate aminotransferase: SRO_2491, SRO_3078.
* L-Cysteine + [Enzyme]-cysteine <=> [Enzyme]-S-sulfanylcysteine. [Enzyme]-cysteine + L-Cysteine <=> [Enzyme]-S-sulfanylcysteine + L-Alanine (R07460, EC 2.8.1.7). Catalysed by cysteine desulfurase: SRO_2343, SRO_5306.
* 3-Sulfino-L-alanine <=> Hypotaurine. 3-Sulfino-L-alanine <=> Hypotaurine + CO2 (R02466, EC 4.1.1.15). Catalysed by glutamate decarboxylase: SRO_3339.
* Taurine <=> L-Cysteate. L-Cysteate <=> Taurine + CO2 (R01682, EC 4.1.1.15). Catalysed by glutamate decarboxylase: SRO_3339.
* Taurine <=> Sulfoacetaldehyde. Taurine + 2-Oxoglutarate <=> Sulfoacetaldehyde + L-Glutamate (R01684, EC 2.6.1.55). Catalysed by taurine---2-oxoglutarate transaminase: SRO_3455.
* Mercaptopyruvate <=> L-Cysteine. L-Cysteine + 2-Oxoglutarate <=> Mercaptopyruvate + Glutamate (R00896, EC 2.6.1.1). Catalysed by aspartate aminotransferase: SRO_2491, SRO_3078.
* Phosphoenolpyruvate <=> Pyruvate. Nucleoside triphosphate + Pyruvate <=> NDP + Phosphoenolpyruvate (R02320, EC 2.7.1.40). Catalysed by pyruvate kinase: SRO_2419, SRO_5465.
* Phosphoenolpyruvate <=> Enolpyruvoyl-2-diphospho-5'-guanosine. Phosphoenolpyruvate + GTP <=> Enolpyruvoyl-2-diphospho-5'-guanosine + Diphosphate (R12646, EC 2.7.7.105). Catalysed by 2-phospho-L-lactate/phosphoenolpyruvate guanylyltransferase: SRO_2266.
* Enolpyruvoyl-2-diphospho-5'-guanosine <=> Dehydro coenzyme F420-0. Enolpyruvoyl-2-diphospho-5'-guanosine + 7,8-Didemethyl-8-hydroxy-5-deazariboflavin <=> GMP + Dehydro coenzyme F420-0 (R12648, EC 2.7.8.28). Catalysed by LPPG:FO 2-phospho-L-lactate transferase: SRO_4453.
* Dehydro coenzyme F420-0 <=> Coenzyme F420-0. Coenzyme F420-0 + FMN <=> Dehydro coenzyme F420-0 + Reduced FMN (R12720, EC 1.3.8.17). Catalysed by dehydro coenzyme F420 reductase / coenzyme F420-0:L-glutamate ligase / coenzyme F420-1:gamma-L-glutamate ligase: SRO_4452.
* Oxaloacetate <=> L-Aspartate. L-Aspartate + H2O + Oxygen <=> Oxaloacetate + Ammonia + Hydrogen peroxide (R00357, EC 1.4.3.16). Catalysed by L-aspartate oxidase: SRO_3312.
* 2-Oxoglutarate <=> Succinyl-CoA. 2-Oxoglutarate + CoA + NAD+ <=> Succinyl-CoA + CO2 + NADH + H+ (R08549, EC 1.2.1.105). Catalysed by dihydrolipoyl dehydrogenase: SRO_1726, SRO_5281; multifunctional 2-oxoglutarate metabolism enzyme: SRO_2546.
* D-Glutamate <=> D-Glutamine. D-Glutamine + H2O <=> D-Glutamate + Ammonia (R01579, EC 3.5.1.2). Catalysed by glutaminase: SRO_6566; phosphoribosylformylglycinamidine synthase subunit PurQ / glutaminase: SRO_3872.
* (3S)-Citramalyl-CoA <=> Itaconyl-CoA. (3S)-Citramalyl-CoA <=> Itaconyl-CoA + H2O (R02491, EC 4.2.1.56). Catalysed by itaconyl-CoA hydratase: SRO_1328.
* (3S)-Citramalyl-CoA <=> (S)-2-Methylmalate. Succinyl-CoA + (S)-2-Methylmalate <=> Succinate + (3S)-Citramalyl-CoA (R03154, EC 2.8.3.22). Catalysed by itaconate CoA-transferase: SRO_5753.
* trans,trans-Farnesyl diphosphate <=> (1E,4S,5E,7R)-Germacra-1(10),5-dien-11-ol. trans,trans-Farnesyl diphosphate + H2O <=> (1E,4S,5E,7R)-Germacra-1(10),5-dien-11-ol + Diphosphate (R07647, EC 4.2.3.22). Catalysed by germacradienol/geosmin synthase: SRO_1735.
* 2-Methylpropanoyl-CoA <=> 2-Methylprop-2-enoyl-CoA. 2-Methylpropanoyl-CoA + Acceptor <=> 2-Methylprop-2-enoyl-CoA + Reduced acceptor (R02661, EC 1.3.8.5, 1.3.8.7). Catalysed by acyl-CoA dehydrogenase: SRO_1856, SRO_5779, SRO_7237, SRO_7294; short-chain 2-methylacyl-CoA dehydrogenase: SRO_4690.
* 2-Methylprop-2-enoyl-CoA <=> (S)-3-Hydroxyisobutyryl-CoA. 2-Methylprop-2-enoyl-CoA + H2O <=> (S)-3-Hydroxyisobutyryl-CoA (R04224, EC 4.2.1.17). Catalysed by enoyl-CoA hydratase: SRO_2377; 3-hydroxyacyl-CoA dehydrogenase / enoyl-CoA hydratase / 3-hydroxybutyryl-CoA epimerase: SRO_1231.
* (S)-3-Hydroxyisobutyrate <=> (S)-Methylmalonate semialdehyde. (S)-3-Hydroxyisobutyrate + NAD+ <=> (S)-Methylmalonate semialdehyde + NADH + H+ (R05066, EC 1.1.1.31). Catalysed by 3-hydroxyisobutyrate dehydrogenase: SRO_1282, SRO_4315.
* (S)-Methylmalonate semialdehyde <=> Propanoyl-CoA. (S)-Methylmalonate semialdehyde + CoA + NAD+ <=> Propanoyl-CoA + CO2 + NADH + H+ (R00935, EC 1.2.1.27). Catalysed by malonate-semialdehyde dehydrogenase (acetylating) / methylmalonate-semialdehyde dehydrogenase: SRO_4747.
* (S)-Methylmalonate semialdehyde <=> Methylmalonate. (S)-Methylmalonate semialdehyde + NAD+ + H2O <=> Methylmalonate + NADH + H+ (R03869, EC 1.2.1.3). Catalysed by aldehyde dehydrogenase (NAD+): SRO_2848, SRO_3341, SRO_5126, SRO_5762.
* (S)-Methylmalonate semialdehyde <=> L-3-Aminoisobutanoate. L-3-Aminoisobutanoate + 2-Oxoglutarate <=> (S)-Methylmalonate semialdehyde + L-Glutamate (R04188, EC 2.6.1.22). Catalysed by 4-aminobutyrate aminotransferase / (S)-3-amino-2-methylpropionate transaminase / 5-aminovalerate transaminase: SRO_2163, SRO_6644.
* 2-Methylpropanoyl-CoA <=> [Dihydrolipoyllysine-residue (2-methylpropanoyl)transferase] S-(2-methylpropanoyl)dihydrolipoyllysine. 2-Methylpropanoyl-CoA + Enzyme N6-(dihydrolipoyl)lysine <=> CoA + [Dihydrolipoyllysine-residue (2-methylpropanoyl)transferase] S-(2-methylpropanoyl)dihydrolipoyllysine (R02662, EC 2.3.1.168). Catalysed by 2-oxoisovalerate dehydrogenase E2 component (dihydrolipoyl transacylase): SRO_3597, SRO_3609.
* Phenylpyruvate <=> 2-Hydroxyphenylacetate. Phenylpyruvate + Oxygen <=> 2-Hydroxyphenylacetate + CO2 (R01372, EC 1.13.11.27). Catalysed by 4-hydroxyphenylpyruvate dioxygenase: SRO_4555.
* 2-Phenylacetamide <=> Phenylacetic acid. 2-Phenylacetamide + H2O <=> Phenylacetic acid + Ammonia (R02540, EC 3.5.1.4). Catalysed by amidase: SRO_0879, SRO_0921, SRO_1105, SRO_3122.
* Maleylpyruvate <=> 3-Fumarylpyruvate (R03868, EC 5.2.1.4). Catalysed by maleylpyruvate isomerase: SRO_5523, SRO_6475, SRO_7278.
* L-Phenylalanine <=> 2-Phenylacetamide. L-Phenylalanine + Oxygen <=> 2-Phenylacetamide + CO2 (R00698, EC 1.11.1.21). Catalysed by catalase-peroxidase: SRO_6931.
* L-Tyrosine + 3,4-Dihydroxy-L-phenylalanine <=> Dopaquinone. 3,4-Dihydroxy-L-phenylalanine + L-Tyrosine + Oxygen <=> Dopaquinone + 3,4-Dihydroxy-L-phenylalanine + H2O (R02078, EC 1.14.18.1). Catalysed by tyrosinase: SRO_4762.
* (S)-4-Hydroxymandelate <=> 4-Hydroxyphenylglyoxylate. (S)-4-Hydroxymandelate + Oxygen <=> 4-Hydroxyphenylglyoxylate + Hydrogen peroxide (R06633, EC 1.1.3.46). Catalysed by 4-hydroxymandelate oxidase: SRO_7148.
* Mandelonitrile <=> Prunasin. Prunasin + H2O <=> Mandelonitrile + D-Glucose (R02558, EC 3.2.1.21). Catalysed by beta-glucosidase: SRO_2294; beta-glucosidase: SRO_1291, SRO_4671, SRO_4925.
* Prunasin <=> Amygdalin. Prunasin + D-Glucose <=> Amygdalin + H2O (R02985, EC 3.2.1.21). Catalysed by beta-glucosidase: SRO_2294; beta-glucosidase: SRO_1291, SRO_4671, SRO_4925.
* Quercetin <=> Isoquercitrin. Isoquercitrin + H2O <=> Quercetin + beta-D-Glucose (R13065, EC 3.2.1.21). Catalysed by beta-glucosidase: SRO_2294; beta-glucosidase: SRO_1291, SRO_4671, SRO_4925.
